Cofactor and Prosthetic Group Metabolism in an organism or community that the file does not name
Subsystem of P3_E10 (Mvgnu/glyclact), a genome-scale metabolic model of an organism or community that the file does not name. It holds 6 reactions and 9 genes.
The model file names no subsystems; reactions are grouped by the subsystem or pathway that their identifiers have in BiGG, VMH, KEGG or MetaCyc, so a group may be only a fragment of its pathway.

reaction | equation | compartment | EC | gene rule | PMID
Citryl-L2,3-diamino-propionic acid Synthase | 2,3-diaminopropionate + ATP + Citrate + H+ => ADP + Citryl-L2,3-diamino-propionic acid + Phosphate | cytosol | - | - | -
Citryl-L2,3-diamino-propionic acid decarboxylase | Citryl-L2,3-diamino-propionic acid => Citrl-diaminoethane + CO2 | cytosol | - | - | -
L-2,3-diaminopropionyl-citryl-diaminoethane Synthase | ATP + Citrate + Citrl-diaminoethane + H2O => AMP + H+ + L-2,3-diaminopropionyl-citryl-diaminoethane + Diphosphate | cytosol | - | - | -
Staphyloferrin B Synthase | 2-Oxoglutarate + ATP + H2O + L-2,3-diaminopropionyl-citryl-diaminoethane => AMP + H+ + Diphosphate + Staphyloferrin B | cytosol | - | - | -
Riboflavin synthase | 4-(1-D-Ribitylamino)-5-aminouracil + 3,4-dihydroxy-2-butanone 4-phosphate => 6,7-Dimethyl-8-(1-D-ribityl)lumazine + 2 H2O + Phosphate | cytosol | - | CIOKGNMK_00034 | -
Hydrogen peroxide reductase (thioredoxin) | Hydrogen peroxide + Reduced thioredoxin => 2 H2O + Oxidized thioredoxin | cytosol | 1.11.1.15, 1.11.1.16 | CIOKGNMK_00779 or CIOKGNMK_03681 or CIOKGNMK_03846 or (CIOKGNMK_01718 and CIOKGNMK_02337) or (CIOKGNMK_01718 and CIOKGNMK_03346) or (CIOKGNMK_02337 and CIOKGNMK_04288) or (CIOKGNMK_03346 and CIOKGNMK_04288) or (CIOKGNMK_01718 and CIOKGNMK_01719 and CIOKGNMK_02337) or (CIOKGNMK_01718 and CIOKGNMK_01719 and CIOKGNMK_03346) | -